One subsystem of iCEL1314 (mxl6w94/C.elegans-longevity-simulation), a genome-scale metabolic model of Caenorhabditis elegans: 71 reactions and 135 genes.
The model file names no subsystems; reactions are grouped by the subsystem or pathway that their identifiers have in BiGG, VMH, KEGG or MetaCyc, so a group may be only a fragment of its pathway.

1. 2-Deoxyadenosine 5-diphosphate:oxidized-thioredoxin 2-oxidoreductase, EC 1.17.4.1
   Reduced thioredoxin + ADP → dADP + H2O + Oxidized thioredoxin  (cytosol)
   Genes: rnr-1 and rnr-2 and (F19G12.2 or F58F9.1)

2. ATP:dADP phosphotransferase, EC 2.7.4.6
   dADP + ATP ⇌ ADP + dATP  (cytosol)
   Genes: R05G6.5 or Y48G8AL.15 or ndk-1

3. dATP:pyruvate 2-O-phosphotransferase, EC 2.7.1.40
   Phosphoenolpyruvate + dADP + H+ → Pyruvate + dATP  (cytosol)
   Genes: pyk-1 or pyk-2

4. ATP:dAMP phosphotransferase, EC 2.7.4.3
   dAMP + ATP ⇌ dADP + ADP  (cytosol)
   Genes: E02H1.6 or F38B2.4 or ZK673.2 or let-754

5. 2-Deoxyguanosine 5-diphosphate:oxidized-thioredoxin 2-oxidoreductase, EC 1.17.4.1
   GDP + Reduced thioredoxin → Oxidized thioredoxin + H2O + dGDP  (cytosol)
   Genes: rnr-1 and rnr-2 and (F19G12.2 or F58F9.1)

6. ATP:dGDP phosphotransferase, EC 2.7.4.6
   dGDP + ATP ⇌ dGTP + ADP  (cytosol)
   Genes: R05G6.5 or Y48G8AL.15 or ndk-1

7. 2-Deoxyguanosine 5-triphosphate diphosphohydrolase, EC 3.6.1.19
   H2O + dGTP → Diphosphate + dGMP + H+  (cytosol)
   Genes: hap-1

8. ATP:dGMP phosphotransferase, EC 2.7.4.8
   dGMP + ATP ⇌ dGDP + ADP  (cytosol)
   Genes: guk-1

9. 2-Deoxyguanosine 5-monophosphate phosphohydrolase, EC 3.1.3.5
   H2O + dGMP → Deoxyguanosine + Phosphate  (cytosol)
   Genes: F25B5.3 or Y10G11A.1 or ntfc-1

10. Deoxyguanosine:orthophosphate ribosyltransferase, EC 2.4.2.1
   Deoxyguanosine + Phosphate ⇌ 2-Deoxy-D-ribose 1-phosphate + Guanine  (cytosol)
   Genes: pnp-1

11. Deoxyadenosine:orthophosphate ribosyltransferase, EC 2.4.2.1
   Deoxyadenosine + Phosphate ⇌ 2-Deoxy-D-ribose 1-phosphate + Adenine  (cytosol)
   Genes: pnp-1

12. Deoxyinosine:orthophosphate ribosyltransferase, EC 2.4.2.1
   Deoxyinosine + Phosphate ⇌ 2-Deoxy-D-ribose 1-phosphate + Hypoxanthine  (cytosol)
   Genes: pnp-1

13. IMP:diphosphate phospho-D-ribosyltransferase, EC 2.4.2.8
   Hypoxanthine + 5-Phospho-alpha-D-ribose 1-diphosphate → Diphosphate + IMP  (cytosol)
   Genes: hprt-1

14. Inosine 5-monophosphate phosphohydrolase, EC 3.1.3.5
   H2O + IMP → Phosphate + Inosine  (cytosol)
   Genes: F25B5.3 or Y10G11A.1 or ntfc-1

15. inosine:phosphate alpha-D-ribosyltransferase, EC 2.4.2.1
   Phosphate + Inosine ⇌ Hypoxanthine + alpha-D-Ribose 1-phosphate  (cytosol)
   Genes: pnp-1

16. hypoxanthine:NAD+ oxidoreductase, EC 1.17.1.4
   H2O + Hypoxanthine + NAD+ → Xanthine + H+ + NADH  (cytosol)
   Genes: xdh-1

17. xanthine:NAD+ oxidoreductase, EC 1.17.1.4
   H2O + Xanthine + NAD+ ⇌ Urate + H+ + NADH  (cytosol)
   Genes: xdh-1

18. Xanthine:oxygen oxidoreductase, EC 1.17.3.2
   O2 + H2O + Xanthine → Urate + Hydrogen peroxide  (cytosol)
   Genes: xdh-1

19. Xanthosine:orthophosphate ribosyltransferase, EC 2.4.2.1
   Phosphate + Xanthosine ⇌ Xanthine + alpha-D-Ribose 1-phosphate  (cytosol)
   Genes: pnp-1

20. Adenosine:phosphate alpha-D-ribosyltransferase, EC 2.4.2.1
   Phosphate + Adenosine ⇌ Adenine + alpha-D-Ribose 1-phosphate  (cytosol)
   Genes: pnp-1

21. AMP:diphosphate phospho-D-ribosyltransferase, EC 2.4.2.7, 2.4.2.8
   Adenine + 5-Phospho-alpha-D-ribose 1-diphosphate → Diphosphate + AMP  (cytosol)
   Genes: aprt-1 or hprt-1

22. guanosine:phosphate alpha-D-ribosyltransferase, EC 2.4.2.1
   Phosphate + Guanosine ⇌ Guanine + alpha-D-Ribose 1-phosphate  (cytosol)
   Genes: pnp-1

23. GMP:diphosphate 5-phospho-alpha-D-ribosyltransferase, EC 2.4.2.7, 2.4.2.8
   Guanine + 5-Phospho-alpha-D-ribose 1-diphosphate → GMP + Diphosphate  (cytosol)
   Genes: aprt-1 or hprt-1

24. inosine-5-phosphate:NADP+ oxidoreductase (aminating), EC 1.7.1.7
   NADPH + GMP + 2 H+ → NADP+ + IMP + Ammonium  (cytosol)
   Genes: gmpr-1

25. IMP:NAD+ oxidoreductase, EC 1.1.1.205
   H2O + NAD+ + IMP → Xanthosine 5'-phosphate + H+ + NADH  (cytosol)
   Genes: T22D1.3

26. Xanthosine 5-phosphate phosphohydrolase, EC 3.1.3.5
   Xanthosine 5'-phosphate + H2O → Phosphate + Xanthosine  (cytosol)
   Genes: F25B5.3 or Y10G11A.1 or ntfc-1

27. Xanthosine-5-phosphate:ammonia ligase (AMP-forming), EC 6.3.5.2
   Xanthosine 5'-phosphate + ATP + Ammonium → GMP + Diphosphate + 2 H+ + AMP  (cytosol)
   Genes: gmps-1

28. ATP:GMP phosphotransferase, EC 2.7.4.8
   GMP + ATP ⇌ GDP + ADP  (cytosol)
   Genes: guk-1

29. Guanosine 5-monophosphate phosphohydrolase, EC 3.1.3.5
   H2O + GMP → Phosphate + Guanosine  (cytosol)
   Genes: F25B5.3 or Y10G11A.1 or ntfc-1

30. Xanthosine-5-phosphate:L-glutamine amido-ligase (AMP-forming), EC 6.3.5.2
   Xanthosine 5'-phosphate + H2O + ATP + L-Glutamine → GMP + L-Glutamate + Diphosphate + AMP + 2 H+  (cytosol)
   Genes: gmps-1

31. IMP:L-aspartate ligase (GDP-forming), EC 6.3.4.4
   GTP + IMP + L-Aspartate → GDP + "N6-(1,2-Dicarboxyethyl)-AMP" + 2 H+ + Phosphate  (cytosol)
   Genes: adss-1

32. N6-(1,2-dicarboxyethyl)AMP AMP-lyase (fumarate-forming), EC 4.3.2.2
   "N6-(1,2-Dicarboxyethyl)-AMP" ⇌ Fumarate + AMP  (cytosol)
   Genes: adsl-1

33. 1-(5-Phosphoribosyl)-5-amino-4-(N-succinocarboxamide)-imidazole AMP-lyase, EC 4.3.2.2
   (S)-2-[5-Amino-1-(5-phospho-D-ribosyl)imidazole-4-carboxamido]succinate ⇌ Fumarate + 5-Amino-1-(5-Phospho-D-ribosyl)imidazole-4-carboxamide  (cytosol)
   Genes: adsl-1

34. 10-Formyltetrahydrofolate:5-phosphoribosyl-5-amino-4-imidazolecarboxamide formyltransferase, EC 2.1.2.3
   5-Amino-1-(5-Phospho-D-ribosyl)imidazole-4-carboxamide + 10-Formyltetrahydrofolate ⇌ 5-Formamido-1-(5-phospho-D-ribosyl)imidazole-4-carboxamide + "5,6,7,8-Tetrahydrofolate"  (cytosol)
   Genes: atic-1

35. IMP 1,2-hydrolase (decyclizing), EC 2.1.2.3, 3.5.4.10
   H2O + IMP ⇌ 5-Formamido-1-(5-phospho-D-ribosyl)imidazole-4-carboxamide  (cytosol)
   Genes: atic-1

36. 10-Formyltetrahydrofolate:5-phosphoribosylglycinamide formyltransferase, EC 2.1.2.2
   N1-(5-Phospho-D-ribosyl)glycinamide + 10-Formyltetrahydrofolate ⇌ N2-Formyl-N1-(5-phospho-D-ribosyl)glycinamide + "5,6,7,8-Tetrahydrofolate" + H+  (cytosol)
   Genes: F38B6.4

37. 5-Phosphoribosylformylglycinamide:L-glutamine amido-ligase (ADP-forming), EC 6.3.5.3
   H2O + ATP + L-Glutamine + N2-Formyl-N1-(5-phospho-D-ribosyl)glycinamide → L-Glutamate + H+ + ADP + 2-(Formamido)-N1-(5-phospho-D-ribosyl)acetamidine + Phosphate  (cytosol)
   Genes: pfas-1

38. 2-(Formamido)-N1-(5-phosphoribosyl)acetamidine cyclo-ligase (ADP-forming), EC 6.3.3.1
   ATP + 2-(Formamido)-N1-(5-phospho-D-ribosyl)acetamidine → 2 H+ + ADP + 5-amino-1-(5-phospho-D-ribosyl)imidazole + Phosphate  (cytosol)
   Genes: F38B6.4

39. 1-(5-phospho-D-ribosyl)-5-amino-4-imidazolecarboxylate carboxy-lyase, EC 4.1.1.21
   CO2 + 5-amino-1-(5-phospho-D-ribosyl)imidazole ⇌ 5-amino-1-(5-phospho-D-ribosyl)imidazole-4-carboxylate + H+  (cytosol)
   Genes: paic-1

40. 1-(5-Phosphoribosyl)-5-amino-4-carboxyimidazole:L-aspartate ligase (ADP-forming), EC 6.3.2.6
   ATP + 5-amino-1-(5-phospho-D-ribosyl)imidazole-4-carboxylate + L-Aspartate ⇌ (S)-2-[5-Amino-1-(5-phospho-D-ribosyl)imidazole-4-carboxamido]succinate + H+ + ADP + Phosphate  (cytosol)
   Genes: paic-1

41. IDP phosphohydrolase, EC 3.6.1.6
   H2O + IDP ⇌ Phosphate + H+ + IMP  (cytosol)
   Genes: ZK563.7 or apy-1 or mig-23 or uda-1

42. XMP:pyrophosphate phosphoribosyltransferase, EC 2.4.2.8
   Xanthine + 5-Phospho-alpha-D-ribose 1-diphosphate → Xanthosine 5'-phosphate + Diphosphate  (cytosol)
   Genes: hprt-1

43. Hypoxanthine:oxygen oxidoreductase, EC 1.17.3.2
   O2 + H2O + Hypoxanthine → Xanthine + Hydrogen peroxide  (cytosol)
   Genes: xdh-1

44. ADP-ribose ribophosphohydrolase, EC 3.6.1.13
   H2O + ADPribose → alpha-D-Ribose 5-phosphate + AMP + 2 H+  (cytosol)
   Genes: ndx-2 or ndx-6

45. ATP diphosphate-lyase (cyclizing, 3',5'-cyclic-AMP-forming), EC 4.6.1.1
   ATP → Diphosphate + cAMP  (cytosol)
   Genes: acy-1 or acy-4 or acy-2

46. adenosine 3,5-phosphate 5-nucleotidohydrolase, EC 3.1.4.17
   H2O + cAMP → AMP + H+  (cytosol)
   Genes: pde-4 or pde-6

47. RNA synthesis, EC 2.7.7.19, 2.7.7.6
   0.304569 UTP + 0.639534 ATP + 0.406032 H2O + 0.233503 GTP + 0.228426 CTP → RNA (biomass) + 0.406032 H+ + 0.406032 ADP + 0.406032 Phosphate + Diphosphate  (cytosol)
   Genes: (pap-3 or pap-2 or pap-1) and gld-2 and gld-4 and rpoa-1 and rpoa-2 and ama-1 and rpb-2 and rpc-1 and rpc-2 and rpom-1 and rpb-3 and rpb-4 and rpb-5 and rpb-6 and rpb-7 and rpb-8 and rpb-9 and rpb-10 and rpb-11 and rpc-11 and rpoa-12 and rpb-12 and rpac-19 and rpac-40 and rpc-25 and let-611 and Y47G6A.9 and W09C3.4 and F26E4.4 and W06E11.1

48. GDP phosphohydrolase, EC 3.6.1.6
   H2O + GDP → GMP + H+ + Phosphate  (cytosol)
   Genes: ZK563.7 or apy-1 or mig-23 or uda-1

49. AMP aminohydrolase, EC 3.5.4.6
   H2O + AMP + H+ → Ammonium + IMP  (cytosol)
   Genes: ampd-1

50. Adenosine 5-monophosphate phosphohydrolase, EC 3.1.3.5
   H2O + AMP → Phosphate + Adenosine  (cytosol)
   Genes: F25B5.3 or Y10G11A.1 or ntfc-1

51. ATP:adenosine 5-phosphotransferase, EC 2.7.1.20
   Adenosine + ATP → H+ + ADP + AMP  (cytosol)
   Genes: adk-1

52. adenosine deaminase, EC 3.5.4.4
   H2O + Adenosine + H+ → Ammonium + Inosine  (cytosol)
   Genes: adah-1 or adal-1

53. GTP diphosphate-lyase (cyclizing, 3',5'-cyclic-GMP-forming), EC 4.6.1.1, 4.6.1.2
   GTP → Diphosphate + "3',5'-Cyclic GMP"  (cytosol)
   Genes: gcy-1 or gcy-12 or gcy-14 or gcy-15 or gcy-18 or gcy-2 or gcy-20 or gcy-21 or gcy-23 or gcy-3 or gcy-34 or gcy-5 or gcy-8 or gcy-17 or gcy-28 or gcy-31 or gcy-33 or gcy-35 or gcy-36 or gcy-37 or acy-1 or acy-4 or acy-2 or daf-11 or gcy-19 or gcy-22 or gcy-25 or gcy-29 or gcy-32 or gcy-4 or gcy-9

54. Guanosine 3,5-cyclic phosphate 5-nucleotidohydrolase, EC 3.1.4.17
   H2O + "3',5'-Cyclic GMP" → GMP + H+  (cytosol)
   Genes: pde-1 or pde-2 or pde-3 or pde-5

55. ATP:GDP phosphotransferase, EC 2.7.4.6
   GDP + ATP ⇌ GTP + ADP  (cytosol)
   Genes: R05G6.5 or Y48G8AL.15 or ndk-1

56. GTP phosphohydrolase, EC 3.6.5.5
   H2O + GTP → GDP + Phosphate + H+  (cytosol)
   Genes: drp-1 or dyn-1

57. GTP diphosphohydrolase (diphosphate-forming), EC 3.6.1.19
   H2O + GTP → Diphosphate + GMP + H+  (cytosol)
   Genes: hap-1

58. ATP phosphohydrolase, EC 3.6.3.14
   3 H+ [cytosol] + ADP [mitochondria] + Phosphate [mitochondria] → ATP [mitochondria] + H2O [mitochondria] + 2 H+ [mitochondria]
   Genes: (atp-1 or T26E3.7) and atp-2 and Y69A2AR.18 and F58F12.1 and (hpo-18 or R05D3.6 or ZC262.5) and atp-3 and ATP6 and (asb-2 or asb-1) and Y82E9BR.3 and atp-5 and R04F11.2 and R53.4 and (asg-2 or asg-1) Closed in the default model.

59. ATP phosphohydrolase, EC 3.6.3.14
   4 H+ [cytosol] + ADP [mitochondria] + Phosphate [mitochondria] → ATP [mitochondria] + H2O [mitochondria] + 3 H+ [mitochondria]
   Genes: (atp-1 or T26E3.7) and atp-2 and Y69A2AR.18 and F58F12.1 and (hpo-18 or R05D3.6 or ZC262.5) and atp-3 and ATP6 and (asb-2 or asb-1) and Y82E9BR.3 and atp-5 and R04F11.2 and R53.4 and (asg-2 or asg-1)

60. 5-phosphoribosylamine:diphosphate phospho-alpha-D-ribosyltransferase (glutamate-amidating), EC 2.4.2.14
   H2O + L-Glutamine + 5-Phospho-alpha-D-ribose 1-diphosphate → 5-Phospho-beta-D-ribosylamine + L-Glutamate + Diphosphate  (cytosol)
   Genes: ppat-1

61. 5-Phospho-D-ribosylamine:glycine ligase (ADP-forming), EC 6.3.4.13
   5-Phospho-beta-D-ribosylamine + ATP + Glycine ⇌ H+ + ADP + N1-(5-Phospho-D-ribosyl)glycinamide + Phosphate  (cytosol)
   Genes: F38B6.4

62. GTP phosphohydrolase, EC 3.6.5.5
   GTP + H2O → H+ + GDP + Phosphate  (mitochondria)
   Genes: drp-1 or eat-3

63. ATP:IDP phosphotransferase, EC 2.7.4.6
   IDP + ATP ⇌ ITP + ADP  (cytosol)
   Genes: R05G6.5 or Y48G8AL.15 or ndk-1

64. Inosine 5-triphosphate pyrophosphohydrolase, EC 3.6.1.19
   H2O + ITP → Diphosphate + H+ + IMP  (cytosol)
   Genes: hap-1

65. 2-Deoxyadenosine 5-monophosphate phosphohydrolase, EC 3.1.3.5
   dAMP + H2O → Deoxyadenosine + Phosphate  (cytosol)
   Genes: F25B5.3 or Y10G11A.1 or ntfc-1

66. Deoxyadenosine aminohydrolase, EC 3.5.4.4
   H2O + Deoxyadenosine + H+ → Deoxyinosine + Ammonium  (cytosol)
   Genes: adah-1 or adal-1

67. ATP:AMP phosphotransferase, EC 2.7.4.3
   ATP + AMP ⇌ 2 ADP  (mitochondria)
   Genes: ZK673.2 or let-754

68. ATP:AMP phosphotransferase, EC 2.7.4.3
   AMP + ATP ⇌ 2 ADP  (cytosol)
   Genes: E02H1.6 or F38B2.4 or let-754

69. ATP:sulfate adenylyltransferase, EC 2.7.7.4
   Sulfate + H+ + ATP ⇌ Diphosphate + Adenosine 5'-phosphosulfate  (cytosol)
   Genes: pps-1

70. ATP:adenylylsulfate 3-phosphotransferase, EC 2.7.1.25
   Adenosine 5'-phosphosulfate + ATP ⇌ H+ + 3'-Phosphoadenylyl sulfate + ADP  (cytosol)
   Genes: pps-1

71. 3'-phosphoadenylyl-sulfate sulfohydrolase, EC 3.6.1.9
   H2O + 3'-Phosphoadenylyl sulfate → Sulfate + "Adenosine 3',5'-bisphosphate" + 2 H+  (cytosol)
   Genes: enpp-1 or C27A7.3

Subsystem: Purine metabolism